One subsystem of 948102.3 (emmamglass/ProbioticsAndWomensHealth), a genome-scale metabolic model of Mycobacteroides franklinii: 22 reactions and 54 genes.
The model file names no subsystems; reactions are grouped by the subsystem or pathway that their identifiers have in BiGG, VMH, KEGG or MetaCyc, so a group may be only a fragment of its pathway.
The model names genes by KEGG entries, such as bbat:Bdt_3527. These are probably homologs, not this organism's own genes.

1. R05614, EC 2.1.1.64
   2-Octaprenyl-3-methyl-5-hydroxy-6-methoxy-1,4-benzoquinone + S-Adenosyl-L-methionine <=> Ubiquinone-8 + S-Adenosyl-homocysteine + 3 H+  (cytosol)
   Genes: bbat:Bdt_3527 or sus:Acid_7436 or dma:DMR_39330 or mhey:H2LOC_020120 or splm:BXU08_16390 or euz:DVS28_a0876 or afs:AFR_41305 or sphc:CVN68_11335 or ccn:H924_05950 or dbr:Deba_2164 or ssyi:EKG83_06915

2. S-Adenosyl-L-Methionine:3-(All-Trans-Octaprenyl)Benzene-1,2-Diol 2-O-Methyltransferase, EC 2.1.1.222
   2-Octaprenyl-6-hydroxyphenol + S-Adenosyl-L-methionine <=> 2-Octaprenyl-6-methoxyphenol + S-Adenosyl-homocysteine + H+  (cytosol)
   Genes: bbat:Bdt_3527 or sus:Acid_7436 or dma:DMR_39330 or mhey:H2LOC_020120 or splm:BXU08_16390 or euz:DVS28_a0876 or afs:AFR_41305 or sphc:CVN68_11335 or ccn:H924_05950 or dbr:Deba_2164 or ssyi:EKG83_06915

3. S-Adenosyl-L-Methionine:3-Polyprenylcatechol 1-O-Methyltransferase;, EC 2.1.1.-, 2.1.1.222
   3-Polyprenylcatechol + S-Adenosyl-L-methionine <=> 2-Polyprenyl-6-methoxyphenol + S-Adenosyl-homocysteine + H+  (cytosol)
   Genes: bbat:Bdt_3527 or sus:Acid_7436 or dma:DMR_39330 or mhey:H2LOC_020120 or splm:BXU08_16390 or euz:DVS28_a0876 or afs:AFR_41305 or sphc:CVN68_11335 or ccn:H924_05950 or dbr:Deba_2164 or ssyi:EKG83_06915

4. R08781, EC 2.1.1.114, 2.1.1.64
   2-Polyprenyl-3-methyl-5-hydroxy-6-methoxy-1,4-benzoquinone + S-Adenosyl-L-methionine <=> Q + S-Adenosyl-homocysteine  (cytosol)
   Genes: bbat:Bdt_3527 or sus:Acid_7436 or dma:DMR_39330 or mhey:H2LOC_020120 or splm:BXU08_16390 or euz:DVS28_a0876 or afs:AFR_41305 or sphc:CVN68_11335 or ccn:H924_05950 or dbr:Deba_2164 or ssyi:EKG83_06915

5. R08774, EC 2.1.1.201
   2-Polyprenyl-6-methoxy-1,4-benzoquinone + S-Adenosyl-L-methionine <=> 2-Polyprenyl-3-methyl-6-methoxy-1,4-benzoquinone + S-Adenosyl-homocysteine + H+  (cytosol)
   Genes: mche:BB28_20240 or mma:MM_2332 or cfl:Cfla_3576 or plab:C6361_18865 or sbr:SY1_06330 or noz:DMB37_36850 or mba:Mbar_A0008 or src:M271_40680 or nwa:Nwat_0856 or rub:GBA63_22220

6. S-Adenosyl-L-Methione:Demethylmenaquinone Methyltransferase, EC 2.1.1.163
   2dmmq7 + S-Adenosyl-L-methionine <=> S-Adenosyl-homocysteine + H+ + mql7  (cytosol)
   Genes: mche:BB28_20240 or mma:MM_2332 or cfl:Cfla_3576 or plab:C6361_18865 or sbr:SY1_06330 or noz:DMB37_36850 or mba:Mbar_A0008 or src:M271_40680 or nwa:Nwat_0856 or rub:GBA63_22220

7. S-adenosyl-L-methione:demethylmenaquinol methyltransferase, EC 2.1.1.163
   Demethylmenaquinol + S-Adenosyl-L-methionine <=> S-Adenosyl-homocysteine + H+ + Menaquinol  (cytosol)
   Genes: mche:BB28_20240 or mma:MM_2332 or cfl:Cfla_3576 or plab:C6361_18865 or sbr:SY1_06330 or noz:DMB37_36850 or mba:Mbar_A0008 or src:M271_40680 or nwa:Nwat_0856 or rub:GBA63_22220

8. Nadh:Menaquinone Oxidoreductase, EC 1.6.5.2
   NADH + H+ + mql7 <=> NAD + Menaquinol  (cytosol)
   Genes: psel:GM415_03500 or emg:BBD33_11400 or mhas:MHAS_01587 or dat:HRM2_16600 or miz:BAB75_13725 or mgg:MPLG2_2794 or mez:Mtc_0686

9. rxn03397_c, EC 2.1.1.201
   2-Octaprenyl-6-methoxy-1,4-benzoquinone + S-Adenosyl-L-methionine => 2-Octaprenyl-3-methyl-6-methoxy-1,4-benzoquinone + S-Adenosyl-homocysteine + H+  (cytosol)
   Genes: mche:BB28_20240 or mma:MM_2332 or cfl:Cfla_3576 or plab:C6361_18865 or sbr:SY1_06330 or noz:DMB37_36850 or mba:Mbar_A0008 or src:M271_40680 or nwa:Nwat_0856 or rub:GBA63_22220

10. RXN-2562, EC 2.1.1.95
   delta-Tocopherol + S-Adenosyl-L-methionine => beta-Tocopherol + S-Adenosyl-homocysteine + H+  (cytosol)
   Genes: rul:UC8_29360 or sphb:EP837_02656 or cya:CYA_2254 or spht:K426_22279 or psni:NIBR502771_20250

11. S-adenosyl-L-methionine:gamma-tocopherol 5-O-methyltransferase, EC 2.1.1.95
   gamma-Tocopherol + S-Adenosyl-L-methionine => Vitamin E + S-Adenosyl-homocysteine + H+  (cytosol)
   Genes: rul:UC8_29360 or sphb:EP837_02656 or cya:CYA_2254 or spht:K426_22279 or psni:NIBR502771_20250

12. Tyrosine Transaminase, EC 2.6.1.1, 2.6.1.5, 2.6.1.57
   L-Tyrosine + 2-Oxoglutarate <=> L-Glutamate + p-hydroxyphenylpyruvate  (cytosol)
   Genes: miz:BAB75_01335 or mste:MSTE_02107 or miz:BAB75_14465 or tts:Ththe16_0341 or miz:BAB75_10370

13. (1R,6R)-6-hydroxy-2-succinylcyclohexa-2,4-diene-1-carboxylate hydrolyase (2-succinylbenzoate-forming), EC 4.2.1.113
   SHCHC => H2O + Succinylbenzoate  (cytosol)
   Genes: mab:MAB_3935c or mli:MULP_00927

14. O-Succinylbenzoate:CoA ligase (AMP-forming), EC 6.2.1.26
   Succinylbenzoate + ATP + CoA => Succinylbenzoyl-CoA + PPi + AMP + H+  (cytosol)
   Genes: haq:DU484_13715 or mabb:MASS_3965

15. Naphthoate Synthase, EC 4.1.3.36
   H+ + Succinylbenzoyl-CoA <=> H2O + 1,4-Dihydroxy-2-naphthoyl-CoA  (cytosol)
   Genes: mabl:MMASJCM_3963

16. 1,4-dihydroxy-2-naphthoyl-CoA hydrolase, EC 3.1.2.28
   1,4-Dihydroxy-2-naphthoyl-CoA + H2O => CoA + H+ + 1-4-Dihydroxy-2-naphthoate  (cytosol)
   Genes: miz:BAB75_13015 or toy:FO059_17755 or mche:BB28_04395

17. rxn04673, EC 2.5.1.-
   1-4-Dihydroxy-2-naphthoate + Phytyl diphosphate => Demethylphylloquinone + CO2 + PPi + 2 H+  (cytosol)
   Genes: miz:BAB75_22565

18. rxn04674, EC 2.1.1.163
   Demethylphylloquinone + S-Adenosyl-L-methionine => Vitamin K1 + S-Adenosyl-homocysteine + H+  (cytosol)
   Genes: mche:BB28_20240 or mma:MM_2332 or cfl:Cfla_3576 or plab:C6361_18865 or sbr:SY1_06330 or noz:DMB37_36850 or mba:Mbar_A0008 or src:M271_40680 or nwa:Nwat_0856 or rub:GBA63_22220

19. 4-Hydroxybenzoyl-CoA hydrolase, EC 3.1.2.23
   4-Hydroxybenzoyl-CoA + H2O => 4-Hydroxybenzoate + CoA + H+  (cytosol)
   Genes: azz:DEW08_29210 or apac:S7S_06315

20. R07501, EC 2.1.1.-, 2.1.1.295
   2-Methyl-6-phytylquinol + S-Adenosyl-L-methionine => 2,3-Dimethyl-5-phytylquinol + S-Adenosyl-homocysteine + H+  (cytosol)
   Genes: ths:TES1_1284 or syi:SB49_00195

21. Menf, EC 5.4.4.2, 5.4.99.6
   Chorismate <=> Isochorismate  (cytosol)
   Genes: msao:MYCSP_16365

22. Sephchc Synthase, EC 2.2.1.9
   2-Oxoglutarate + H+ + Isochorismate => 2-Succinyl-5-enolpyruvyl-6-hydroxy-3-cyclohexene-1-carboxylate + CO2  (cytosol)
   Genes: thep:DYI95_008050 or mab:MAB_3933c

Subsystem: Ubiquinone and other terpenoid-quinone biosynthesis